Pathway: Bacterial chemotaxis - Bacillus sp. N1-1
KEGG pathway bacn02030
Organism: Bacillus sp. N1-1 (Prokaryotes > Bacteria > Bacilli > Bacillus)
The steps and any description are KEGG's general ones. This genome's genes are matched to them by orthology.
Only part of this genome's gene assignments is listed here.
Class: Cellular Processes > Cell motility

## Interactions and regulation (reference wiring, genes placed by orthology)
  Key: -> activation, -| inhibition, => induced expression, =| repressed expression, --- binding, -+- dissociation, ..> indirect effect, -/- lost interaction, ... state change.
  fliM ..> motA
  D-Ribose -> rbsB

## Genes
  fliM (GNK04_21965): flagellar motor switch protein FliM [K02416]
  motA (GNK04_22080): chemotaxis protein MotA [K02556]
  rbsB (GNK04_04425): ribose ABC transporter substrate-binding protein RbsB [K10439]
